Carbohydrate Metabolism in an organism or community that the file does not name
Subsystem of SRR9220193.asm1 (Gibbons-Lab/2021_microbiome_course_data), a genome-scale metabolic model of an organism or community that the file does not name. It holds 13 reactions and 13 genes.
The model file names no subsystems; reactions are grouped by the subsystem or pathway that their identifiers have in BiGG, VMH, KEGG or MetaCyc, so a group may be only a fragment of its pathway.

1. 6-phospho-beta-galactosidase
   H2O + Lactose-6-phosphate ⇌ D-Galactose 6-phosphate + Beta-D-Glucose  (cytosol)
   Genes: k141_10_33

2. ATP D-glucose 6-phosphotransferase
   ATP + Beta-D-Glucose → ADP + Beta D glucose 6 phosphate + H+  (cytosol)
   Genes: k141_100_2

3. Alpha-D-Glucose 1-epimerase
   D-Glucose ⇌ Beta-D-Glucose  (cytosol)
   Genes: k141_23_54

4. Arbutin 6-phosphate glucohydrolase
   Arbutin 6-phosphate + H2O → Beta D glucose 6 phosphate + Hydroquinone  (cytosol)
   Genes: k141_10_15

5. Acetolactate decarboxylase, EC 4.1.1.5
   (S)-2-Acetolactate + H+ → R Acetoin + CO2  (cytosol)
   Genes: k141_5_10

6. N-acetyl-D-mannosamine kinase
   N-Acetyl-D-mannosamine + ATP → N-Acetyl-D-mannosamine 6-phosphate + ADP + H+  (cytosol)
   Genes: k141_34_32

7. Gluconokinase
   ATP + D-Gluconate → 6-Phospho-D-gluconate + ADP + H+  (cytosol)
   Genes: k141_90_18

8. Hexokinase (D-glucose:ATP)
   ATP + D-Glucose → ADP + D-Glucose 6-phosphate + H+  (cytosol)
   Genes: k141_100_2

9. Hexokinase (D-fructose:ATP)
   ATP + D-Fructose → ADP + D-Fructose 6-phosphate + H+  (cytosol)
   Genes: k141_106_45

10. NAD synthase (nh3)
   ATP + Deamino-NAD+ + Ammonium → AMP + NAD+ + Diphosphate + H+  (cytosol)
   Genes: k141_19_10

11. Phosphoglycolate phosphatase
   2-Phosphoglycolate + H2O → Glycolate + Phosphate  (cytosol)
   Genes: k141_112_47 or k141_116_27

12. Ribokinase reversible
   ATP + D-Ribose → ADP + Alpha-D-Ribose 5-phosphate + H+  (cytosol)
   Genes: k141_106_45

13. Tagatose-6-phosphate kinase
   ATP + D-Tagatose 6-phosphate → ADP + D-Tagatose 1,6-biphosphate + H+  (cytosol)
   Genes: k141_50_4 and k141_50_5

Genes: k141_10_33, k141_10_15, k141_5_10, k141_34_32, k141_100_2, k141_23_54, k141_90_18, k141_106_45, k141_19_10, k141_112_47, k141_116_27, k141_50_4, k141_50_5